Folate Metabolism in Escherichia coli str. K-12 substr. W3110 (genome 316407.41)
Subsystem of BiGGr 316407_41, a genome-scale metabolic model of Escherichia coli str. K-12 substr. W3110 (genome 316407.41). It holds 7 reactions and 8 genes.
The model file names no subsystems; reactions are grouped by the subsystem or pathway that their identifiers have in BiGG, VMH, KEGG or MetaCyc, so a group may be only a fragment of its pathway.

reaction | equation | compartment | EC | gene rule | PMID
Glycolaldehyde dehydrogenase | (Z)-1,2-ethenediol + H2O + NAD(1-) => glycolate + 2 hydron + NADH(2-) | cytosol | 1.2.1.21 | IHCJIIMH_01337 | -
methenyltetrahydrofolate cyclohydrolase | H2O + (6R)-5,10-methenyltetrahydrofolate <=> (6R)-10-formyltetrahydrofolate(2-) + hydron | cytosol | 1.5.1.15, 3.5.4.9 | IHCJIIMH_00434 | -
formyltetrahydrofolate deformylase | (6R)-10-formyltetrahydrofolate(2-) + H2O => formate + hydron + (6S)-5,6,7,8-tetrahydrofolate(2-) | cytosol | 3.5.1.10 | IHCJIIMH_01175 | -
formate-tetrahydrofolate ligase | ATP(4-) + formate + (6S)-5,6,7,8-tetrahydrofolate(2-) => (6R)-10-formyltetrahydrofolate(2-) + ADP(3-) + phosphate | cytosol | 6.3.4.3 | - | -
Glycine Cleavage System | glycine + NAD(1-) + (6S)-5,6,7,8-tetrahydrofolate(2-) => CO2 + (6R)-5,10-methylenetetrahydrofolate(2-) + NADH(2-) + ammonium | cytosol | 1.4.4.2, 1.8.1.4, 2.1.2.10 | IHCJIIMH_02835 and IHCJIIMH_02834 and IHCJIIMH_00110 and IHCJIIMH_02836 | -
methylenetetrahydrofolate dehydrogenase (NADP) | (6R)-5,10-methylenetetrahydrofolate(2-) + NADP(3-) <=> (6R)-5,10-methenyltetrahydrofolate + NADPH(4-) | cytosol | 1.5.1.5 | IHCJIIMH_00434 | -
Aminomethyltransferase | H2O + (6R)-5,10-methenyltetrahydrofolate => (6S)-5-formyltetrahydrofolate(2-) + hydron | cytosol | 2.1.2.10 | IHCJIIMH_02487 | -

Genes: IHCJIIMH_01175, IHCJIIMH_02835, IHCJIIMH_02834, IHCJIIMH_00110, IHCJIIMH_02836, IHCJIIMH_00434, IHCJIIMH_01337, IHCJIIMH_02487